One subsystem of Gut microbiome atlas model msp_0381, a genome-scale metabolic model of Alistipes senegalensis (metagenomic species pangenome msp_0381): 18 reactions.
The model file names no subsystems; reactions are grouped by the subsystem or pathway that their identifiers have in BiGG, VMH, KEGG or MetaCyc, so a group may be only a fragment of its pathway.

reaction | equation | compartment | EC | gene rule | PMID
L-Serine hydro-lyase (adding indoleglycerol-phosphate) | L-Serine + indol -> H2O + L-Tryptophan | cytosol | 4.2.1.20 | - | -
L-Arogenate hydro-lyase (decarboxylating) | H+ + Pretyrosine -> H2O + CO2 + L-Phenylalanine | cytosol | 4.2.1.51, 4.2.1.91 | - | -
Phosphoenolpyruvate:D-erythrose-4-phosphate | H2O + Phosphoenolpyruvate + D-Erythrose4-phosphate -> Phosphate + H+ + DAHP | cytosol | 2.5.1.54, 4.1.2.15 | - | -
2-Dehydro-3-deoxy-D-arabino-heptonate 7-phosphate phosphate-lyase | DAHP -> Phosphate + H+ + 5-Dehydroquinate | cytosol | 4.2.3.4, 4.6.1.3 | - | -
3-Dehydroquinate hydro-lyase | 5-Dehydroquinate -> H2O + 3-Dehydroshikimate | cytosol | 4.2.1.10 | - | -
Shikimate:NADP+ 5-oxidoreductase | NADP + Shikimate <-> NADPH + H+ + 3-Dehydroshikimate | cytosol | 1.1.1.25, 1.1.1.282 | - | -
(1S,2R)-1-C-(indol-3-yl)glycerol 3-phosphate | Glyceraldehyde3-phosphate + indol -> Indoleglycerol phosphate | cytosol | 4.1.2.8, 4.2.1.20 | - | -
ATP:shikimate 3-phosphotransferase | ATP + Shikimate -> ADP + 3-phosphoshikimate | cytosol | 2.7.1.71 | - | -
Phosphoenolpyruvate:3-phosphoshikimate | Phosphoenolpyruvate + 3-phosphoshikimate <-> Phosphate + H+ + 5-O--1-Carboxyvinyl-3-phosphoshikimate | cytosol | 2.5.1.19 | - | -
5-O-(1-Carboxyvinyl)-3-phosphoshikimate phosphate-lyase | 5-O--1-Carboxyvinyl-3-phosphoshikimate -> Phosphate + H+ + Chorismate | cytosol | 4.2.3.5 | - | -
Chorismate pyruvate-lyase (amino-accepting) | NH3 + Chorismate -> H2O + Pyruvate + H+ + Anthranilate | cytosol | 4.1.3.27 | - | -
N-(5-Phospho-D-ribosyl)anthranilate:pyrophosphate | Anthranilate + PRPP -> PPi + N-5-phosphoribosyl-anthranilate | cytosol | 2.4.2.18 | - | -
N-(5-Phospho-beta-D-ribosyl)anthranilate ketol-isomerase | N-5-phosphoribosyl-anthranilate <-> 1-(2-carboxyphenylamino)-1-deoxyribulose 5-phosphate | cytosol | 5.3.1.24 | - | -
1-(2-Carboxyphenylamino)-1-deoxy-D-ribulose-5-phosphate | H+ + 1-(2-carboxyphenylamino)-1-deoxyribulose 5-phosphate -> H2O + CO2 + Indoleglycerol phosphate | cytosol | 4.1.1.48 | - | -
Chorismate pyruvate-lyase (amino-accepting) | L-Glutamine + Chorismate -> Pyruvate + L-Glutamate + H+ + Anthranilate | cytosol | 4.1.3.27 | - | -
Chorismate pyruvatemutase | Chorismate -> Prephenate | cytosol | 5.4.99.5 | - | -
Prephenate hydro-lyase (decarboxylating) | H+ + Prephenate -> H2O + CO2 + Phenylpyruvate | cytosol | 4.2.1.51, 4.2.1.91 | - | -
Prephenate:NAD+ oxidoreductase(decarboxylating) | NAD + Prephenate -> NADH + CO2 + p-hydroxyphenylpyruvate | cytosol | 1.3.1.12, 1.3.1.43, 1.3.1.52 | - | -

Subsystem: Phenylalanine, tyrosine and tryptophan biosynthesis